# Biosynthesis of secondary metabolites - Archaeoglobus profundus (part 1 of 2)
KEGG pathway apo01110
Organism: Archaeoglobus profundus (Prokaryotes > Archaea > Methanobacteriota > Archaeoglobus)
The steps and any description are KEGG's general ones. This genome's genes are matched to them by orthology.
Class: Pathway map

[Valine/isoleucine biosynthesis, pyruvate => valine / 2-oxobutanoate => isoleucine (module M00019, complete in this genome)]
Step 1: Pyruvate <=> (S)-2-Acetolactate. (S)-2-Acetolactate + CO2 <=> 2 Pyruvate (R00226, EC 2.2.1.6). Catalysed by acetolactate synthase I/II/III large subunit: Arcpr_0171; acetolactate synthase I/III small subunit: Arcpr_0172.
Step 2: (S)-2-Acetolactate <=> 3-Hydroxy-3-methyl-2-oxobutanoic acid (R05071, EC 1.1.1.86). Catalysed by ketol-acid reductoisomerase: Arcpr_0347.
Step 3: 3-Hydroxy-3-methyl-2-oxobutanoic acid <=> (R)-2,3-Dihydroxy-3-methylbutanoate. (R)-2,3-Dihydroxy-3-methylbutanoate + NADP+ <=> 3-Hydroxy-3-methyl-2-oxobutanoic acid + NADPH + H+ (R04440, EC 1.1.1.86). Catalysed by ketol-acid reductoisomerase: Arcpr_0347.
Alternative to steps 2-3: (S)-2-Acetolactate => (R)-2,3-Dihydroxy-3-methylbutanoate. (R)-2,3-Dihydroxy-3-methylbutanoate + NADP+ <=> (S)-2-Acetolactate + NADPH + H+ (R04439, EC 1.1.1.86). Catalysed by ketol-acid reductoisomerase: Arcpr_0347.
Step 4: (R)-2,3-Dihydroxy-3-methylbutanoate <=> 3-Methyl-2-oxobutanoic acid. (R)-2,3-Dihydroxy-3-methylbutanoate <=> 3-Methyl-2-oxobutanoic acid + H2O (R04441, EC 4.2.1.9). Catalysed by dihydroxy-acid dehydratase: Arcpr_1461.
Step 5: 3-Methyl-2-oxobutanoic acid <=> L-Valine. L-Valine + 2-Oxoglutarate <=> 3-Methyl-2-oxobutanoic acid + L-Glutamate (R01214, EC 2.6.1.42). Catalysed by branched-chain amino acid aminotransferase: Arcpr_0274.
Step 6: New starting compound: 2-Oxobutanoate <=> (S)-2-Aceto-2-hydroxybutanoate. Pyruvate + 2-Oxobutanoate <=> (S)-2-Aceto-2-hydroxybutanoate + CO2 (R08648, EC 2.2.1.6). Catalysed by acetolactate synthase I/II/III large subunit: Arcpr_0171; acetolactate synthase I/III small subunit: Arcpr_0172.
Step 7: (S)-2-Aceto-2-hydroxybutanoate <=> (R)-3-Hydroxy-3-methyl-2-oxopentanoate (R05069, EC 1.1.1.86). Catalysed by ketol-acid reductoisomerase: Arcpr_0347.
Step 8: (R)-3-Hydroxy-3-methyl-2-oxopentanoate <=> (R)-2,3-Dihydroxy-3-methylpentanoate. (R)-2,3-Dihydroxy-3-methylpentanoate + NADP+ <=> (R)-3-Hydroxy-3-methyl-2-oxopentanoate + NADPH + H+ (R05068, EC 1.1.1.86). Catalysed by ketol-acid reductoisomerase: Arcpr_0347.
Step 9: (R)-2,3-Dihydroxy-3-methylpentanoate <=> (S)-3-Methyl-2-oxopentanoic acid. (R)-2,3-Dihydroxy-3-methylpentanoate <=> (S)-3-Methyl-2-oxopentanoic acid + H2O (R05070, EC 4.2.1.9). Catalysed by dihydroxy-acid dehydratase: Arcpr_1461.
Step 10: (S)-3-Methyl-2-oxopentanoic acid <=> L-Isoleucine. L-Isoleucine + 2-Oxoglutarate <=> (S)-3-Methyl-2-oxopentanoic acid + L-Glutamate (R02199, EC 2.6.1.42). Catalysed by branched-chain amino acid aminotransferase: Arcpr_0274.

[Lysine biosynthesis, DAP aminotransferase pathway, aspartate => lysine (module M00527, complete in this genome)]
Step 1: L-Aspartate <=> 4-Phospho-L-aspartate. ATP + L-Aspartate <=> ADP + 4-Phospho-L-aspartate (R00480, EC 2.7.2.4). Catalysed by aspartate kinase: Arcpr_0708.
Step 2: 4-Phospho-L-aspartate <=> L-Aspartate 4-semialdehyde. L-Aspartate 4-semialdehyde + Orthophosphate + NADP+ <=> 4-Phospho-L-aspartate + NADPH + H+ (R02291, EC 1.2.1.11). Catalysed by aspartate-semialdehyde dehydrogenase: Arcpr_1818.
Step 3: L-Aspartate 4-semialdehyde <=> (2S,4S)-4-Hydroxy-2,3,4,5-tetrahydrodipicolinate. L-Aspartate 4-semialdehyde + Pyruvate <=> (2S,4S)-4-Hydroxy-2,3,4,5-tetrahydrodipicolinate + H2O (R10147, EC 4.3.3.7). Catalysed by 4-hydroxy-tetrahydrodipicolinate synthase: Arcpr_1093.
Step 4: (2S,4S)-4-Hydroxy-2,3,4,5-tetrahydrodipicolinate <=> 2,3,4,5-Tetrahydrodipicolinate. 2,3,4,5-Tetrahydrodipicolinate + NAD+ + H2O <=> (2S,4S)-4-Hydroxy-2,3,4,5-tetrahydrodipicolinate + NADH + H+ (R04198, EC 1.17.1.8). Catalysed by 4-hydroxy-tetrahydrodipicolinate reductase: Arcpr_0191. Alternatively: 2,3,4,5-Tetrahydrodipicolinate + NADP+ + H2O <=> (2S,4S)-4-Hydroxy-2,3,4,5-tetrahydrodipicolinate + NADPH + H+ (R04199, EC 1.17.1.8). Catalysed by 4-hydroxy-tetrahydrodipicolinate reductase: Arcpr_0191.
Step 5: 2,3,4,5-Tetrahydrodipicolinate <=> LL-2,6-Diaminoheptanedioate. LL-2,6-Diaminoheptanedioate + 2-Oxoglutarate <=> 2,3,4,5-Tetrahydrodipicolinate + L-Glutamate + H2O (R07613, EC 2.6.1.83). Catalysed by LL-diaminopimelate aminotransferase: Arcpr_1121.
Step 6: LL-2,6-Diaminoheptanedioate <=> meso-2,6-Diaminoheptanedioate (R02735, EC 5.1.1.7). Catalysed by diaminopimelate epimerase: Arcpr_0265.
Step 7: meso-2,6-Diaminoheptanedioate <=> L-Lysine. meso-2,6-Diaminoheptanedioate <=> L-Lysine + CO2 (R00451, EC 4.1.1.20). Catalysed by diaminopimelate decarboxylase: Arcpr_0931.

[C5 isoprenoid biosynthesis, mevalonate pathway, archaea (module M00849, complete in this genome)]
Step 1: Acetyl-CoA <=> Acetoacetyl-CoA. 2 Acetyl-CoA <=> CoA + Acetoacetyl-CoA (R00238, EC 2.3.1.9). Catalysed by acetyl-CoA C-acetyltransferase: Arcpr_0145, Arcpr_1086.
Step 2: Acetoacetyl-CoA + Acetyl-CoA <=> (S)-3-Hydroxy-3-methylglutaryl-CoA. (S)-3-Hydroxy-3-methylglutaryl-CoA + CoA <=> Acetyl-CoA + H2O + Acetoacetyl-CoA (R01978, EC 2.3.3.10). Catalysed by hydroxymethylglutaryl-CoA synthase: Arcpr_0144.
Step 3: (S)-3-Hydroxy-3-methylglutaryl-CoA <=> (R)-Mevalonate. (R)-Mevalonate + CoA + 2 NAD+ <=> (S)-3-Hydroxy-3-methylglutaryl-CoA + 2 NADH + 2 H+ (R02081, EC 1.1.1.88). Catalysed by hydroxymethylglutaryl-CoA reductase: Arcpr_1276.
Step 4: (R)-Mevalonate <=> (R)-5-Phosphomevalonate. ATP + (R)-Mevalonate <=> ADP + (R)-5-Phosphomevalonate (R02245, EC 2.7.1.36). Catalysed by mevalonate kinase: Arcpr_0999.
Step 5: (R)-5-Phosphomevalonate <=> trans-Anhydromevalonate 5-phosphate. (R)-5-Phosphomevalonate <=> trans-Anhydromevalonate 5-phosphate + H2O (R12894, EC 4.2.1.182). Catalysed by phosphomecalonate degydratase small subunit: Arcpr_0690; phosphomecalonate degydratase large subunit: Arcpr_1395.
Step 6: trans-Anhydromevalonate 5-phosphate <=> Isopentenyl phosphate. trans-Anhydromevalonate 5-phosphate <=> Isopentenyl phosphate + CO2 (R12895, EC 4.1.1.126). Catalysed by flavin prenyltransferase: Arcpr_1416; anhydromevalonate phosphate decarboxylase: Arcpr_1653.
Step 7: From the product of step 3: (R)-Mevalonate <=> (R)-Mevalonate 3-phosphate. Reaction R10779. No gene is listed for this step.
Step 8: (R)-Mevalonate 3-phosphate <=> (R)-Mevalonate 3,5-bisphosphate. Reaction R10780. No gene is listed for this step.
Step 9: (R)-Mevalonate 3,5-bisphosphate <=> Isopentenyl phosphate. Reaction R10781. No gene is listed for this step.
Step 10: Isopentenyl phosphate <=> Isopentenyl diphosphate. ATP + Isopentenyl phosphate <=> ADP + Isopentenyl diphosphate (R10093, EC 2.7.4.26). Catalysed by isopentenyl phosphate kinase: Arcpr_1564.
Step 11: Isopentenyl diphosphate <=> Dimethylallyl diphosphate (R01123, EC 5.3.3.2). Catalysed by isopentenyl-diphosphate Delta-isomerase: Arcpr_1563.

[Tryptophan biosynthesis, chorismate => tryptophan (module M00023, complete in this genome)]
Step 1: Chorismate <=> Anthranilate. Chorismate + Ammonia <=> Anthranilate + Pyruvate + H2O (R00985, EC 4.1.3.27). Catalysed by anthranilate synthase component I: Arcpr_0211; anthranilate synthase component II: Arcpr_0210. Alternatively: Chorismate + L-Glutamine <=> Anthranilate + Pyruvate + L-Glutamate (R00986, EC 4.1.3.27). Catalysed by anthranilate synthase component I: Arcpr_0211; anthranilate synthase component II: Arcpr_0210.
Step 2: Anthranilate <=> N-(5-Phospho-D-ribosyl)anthranilate. N-(5-Phospho-D-ribosyl)anthranilate + Diphosphate <=> Anthranilate + 5-Phospho-alpha-D-ribose 1-diphosphate (R01073, EC 2.4.2.18). Catalysed by anthranilate phosphoribosyltransferase: Arcpr_0212.
Step 3: N-(5-Phospho-D-ribosyl)anthranilate <=> 1-(2-Carboxyphenylamino)-1-deoxy-D-ribulose 5-phosphate (R03509, EC 5.3.1.24). Catalysed by phosphoribosylanthranilate isomerase: Arcpr_0209.
Step 4: 1-(2-Carboxyphenylamino)-1-deoxy-D-ribulose 5-phosphate <=> Indoleglycerol phosphate. 1-(2-Carboxyphenylamino)-1-deoxy-D-ribulose 5-phosphate <=> Indoleglycerol phosphate + CO2 + H2O (R03508, EC 4.1.1.48). Catalysed by indole-3-glycerol phosphate synthase: Arcpr_0213.
Step 5: Indoleglycerol phosphate <=> L-Tryptophan. L-Serine + Indoleglycerol phosphate <=> L-Tryptophan + D-Glyceraldehyde 3-phosphate + H2O (R02722, EC 4.2.1.20). Catalysed by tryptophan synthase alpha chain: Arcpr_0205; tryptophan synthase beta chain: Arcpr_0206; tryptophan synthase beta chain: Arcpr_1561.

[Leucine biosynthesis, 2-oxoisovalerate => 2-oxoisocaproate (module M00432, complete in this genome)]
Step 1: 3-Methyl-2-oxobutanoic acid + Acetyl-CoA <=> alpha-Isopropylmalate. alpha-Isopropylmalate + CoA <=> Acetyl-CoA + 3-Methyl-2-oxobutanoic acid + H2O (R01213, EC 2.3.3.13). Catalysed by 2-isopropylmalate synthase: Arcpr_0743.
Step 2: alpha-Isopropylmalate <=> (2R,3S)-3-Isopropylmalate. alpha-Isopropylmalate <=> 2-Isopropylmaleate + H2O (R03968, EC 4.2.1.33). Catalysed by 3-isopropylmalate/(R)-2-methylmalate dehydratase large subunit: Arcpr_0649, Arcpr_0794; 3-isopropylmalate/(R)-2-methylmalate dehydratase small subunit: Arcpr_0991, Arcpr_1301. Then: (2R,3S)-3-Isopropylmalate <=> 2-Isopropylmaleate + H2O (R04001, EC 4.2.1.33). Catalysed by 3-isopropylmalate/(R)-2-methylmalate dehydratase large subunit: Arcpr_0649, Arcpr_0794; 3-isopropylmalate/(R)-2-methylmalate dehydratase small subunit: Arcpr_0991, Arcpr_1301.
Step 3: (2R,3S)-3-Isopropylmalate => 4-Methyl-2-oxopentanoate. (2R,3S)-3-Isopropylmalate + NAD+ <=> (2S)-2-Isopropyl-3-oxosuccinate + NADH + H+ (R04426, EC 1.1.1.85). Catalysed by 3-isopropylmalate dehydrogenase: Arcpr_0379. Then: 4-Methyl-2-oxopentanoate + CO2 <=> (2S)-2-Isopropyl-3-oxosuccinate (R01652). Non-enzymatic.

[dTDP-L-Rha biosynthesis, Glc-1P => dTDP-L-Rha (module M00793, complete in this genome)]
Step 1: D-Glucose 1-phosphate <=> dTDP-glucose. dTTP + D-Glucose 1-phosphate <=> Diphosphate + dTDP-glucose (R02328, EC 2.7.7.24). Catalysed by glucose-1-phosphate thymidylyltransferase: Arcpr_0695, Arcpr_1197.
Step 2: dTDP-glucose <=> dTDP-4-oxo-6-deoxy-D-glucose. dTDP-glucose <=> dTDP-4-oxo-6-deoxy-D-glucose + H2O (R06513, EC 4.2.1.46). Catalysed by dTDP-glucose 4,6-dehydratase: Arcpr_1198.
Step 3: dTDP-4-oxo-6-deoxy-D-glucose <=> dTDP-4-dehydro-beta-L-rhamnose (R06514, EC 5.1.3.13). Catalysed by dTDP-4-dehydrorhamnose 3,5-epimerase: Arcpr_1202.
Step 4: dTDP-4-dehydro-beta-L-rhamnose <=> dTDP-L-rhamnose. dTDP-L-rhamnose + NADP+ <=> dTDP-4-dehydro-beta-L-rhamnose + NADPH + H+ (R02777, EC 1.1.1.133). Catalysed by dTDP-4-dehydrorhamnose reductase: Arcpr_1201.

[C10-C20 isoprenoid biosynthesis, bacteria (module M00364, complete in this genome)]
Step 1: Dimethylallyl diphosphate + Isopentenyl diphosphate <=> Geranyl diphosphate. Dimethylallyl diphosphate + Isopentenyl diphosphate <=> Diphosphate + Geranyl diphosphate (R01658, EC 2.5.1.1). Catalysed by geranylgeranyl diphosphate synthase, type I: Arcpr_1562.
Step 2: Geranyl diphosphate + Isopentenyl diphosphate <=> trans,trans-Farnesyl diphosphate. Geranyl diphosphate + Isopentenyl diphosphate <=> Diphosphate + trans,trans-Farnesyl diphosphate (R02003, EC 2.5.1.10). Catalysed by geranylgeranyl diphosphate synthase, type I: Arcpr_1562.
Step 3: trans,trans-Farnesyl diphosphate + Isopentenyl diphosphate <=> Geranylgeranyl diphosphate. trans,trans-Farnesyl diphosphate + Isopentenyl diphosphate <=> Diphosphate + Geranylgeranyl diphosphate (R02061, EC 2.5.1.29). Catalysed by geranylgeranyl diphosphate synthase, type I: Arcpr_1562.

[Histidine biosynthesis, PRPP => histidine (module M00026, partly present)]
Step 1: 5-Phospho-alpha-D-ribose 1-diphosphate <=> 1-(5-Phospho-D-ribosyl)-ATP. 1-(5-Phospho-D-ribosyl)-ATP + Diphosphate <=> ATP + 5-Phospho-alpha-D-ribose 1-diphosphate (R01071, EC 2.4.2.17). Catalysed by ATP phosphoribosyltransferase: Arcpr_1042.
Step 2: 1-(5-Phospho-D-ribosyl)-ATP <=> Phosphoribosyl-AMP. 1-(5-Phospho-D-ribosyl)-ATP + H2O <=> Phosphoribosyl-AMP + Diphosphate (R04035, EC 3.6.1.31). Catalysed by phosphoribosyl-ATP pyrophosphohydrolase: Arcpr_1297.
Step 3: Phosphoribosyl-AMP <=> 5-(5-Phospho-D-ribosylaminoformimino)-1-(5-phosphoribosyl)-imidazole-4-carboxamide. Reaction R04037. No gene is listed for this step.
Step 4: 5-(5-Phospho-D-ribosylaminoformimino)-1-(5-phosphoribosyl)-imidazole-4-carboxamide <=> N-(5'-Phospho-D-1'-ribulosylformimino)-5-amino-1-(5''-phospho-D-ribosyl)-4-imidazolecarboxamide (R04640, EC 5.3.1.16). Catalysed by phosphoribosylformimino-5-aminoimidazole carboxamide ribotide isomerase: Arcpr_0411.
Step 5: N-(5'-Phospho-D-1'-ribulosylformimino)-5-amino-1-(5''-phospho-D-ribosyl)-4-imidazolecarboxamide <=> D-erythro-1-(Imidazol-4-yl)glycerol 3-phosphate. N-(5'-Phospho-D-1'-ribulosylformimino)-5-amino-1-(5''-phospho-D-ribosyl)-4-imidazolecarboxamide + L-Glutamine <=> D-erythro-1-(Imidazol-4-yl)glycerol 3-phosphate + 1-(5'-Phosphoribosyl)-5-amino-4-imidazolecarboxamide + L-Glutamate (R04558, EC 4.3.2.10). Catalysed by imidazole glycerol-phosphate synthase subunit HisF: Arcpr_0020; imidazole glycerol-phosphate synthase subunit HisH: Arcpr_0824.
Step 6: D-erythro-1-(Imidazol-4-yl)glycerol 3-phosphate <=> 3-(Imidazol-4-yl)-2-oxopropyl phosphate. D-erythro-1-(Imidazol-4-yl)glycerol 3-phosphate <=> 3-(Imidazol-4-yl)-2-oxopropyl phosphate + H2O (R03457, EC 4.2.1.19). Catalysed by imidazoleglycerol-phosphate dehydratase: Arcpr_0410.
Step 7: 3-(Imidazol-4-yl)-2-oxopropyl phosphate <=> L-Histidinol phosphate. L-Histidinol phosphate + 2-Oxoglutarate <=> 3-(Imidazol-4-yl)-2-oxopropyl phosphate + L-Glutamate (R03243, EC 2.6.1.9). Catalysed by histidinol-phosphate aminotransferase: Arcpr_0651, Arcpr_1244.
Step 8: L-Histidinol phosphate <=> L-Histidinol. Reaction R03013. No gene is listed for this step.
Step 9: L-Histidinol <=> L-Histidinal. L-Histidinol + NAD+ <=> L-Histidinal + NADH + H+ (R03012, EC 1.1.1.23). Catalysed by histidinol dehydrogenase: Arcpr_0997.
Step 10: L-Histidinal <=> L-Histidine. L-Histidinal + H2O + NAD+ <=> L-Histidine + NADH + H+ (R01163, EC 1.1.1.23). Catalysed by histidinol dehydrogenase: Arcpr_0997.

[Siroheme biosynthesis, glutamyl-tRNA => siroheme (module M00846, partly present)]
Step 1: L-Glutamyl-tRNA(Glu) <=> (S)-4-Amino-5-oxopentanoate. L-Glutamyl-tRNA(Glu) + NADPH + H+ <=> (S)-4-Amino-5-oxopentanoate + tRNA(Glu) + NADP+ (R04109, EC 1.2.1.70). Catalysed by glutamyl-tRNA reductase: Arcpr_1432.
Step 2: (S)-4-Amino-5-oxopentanoate <=> 5-Aminolevulinate. 5-Aminolevulinate <=> (S)-4-Amino-5-oxopentanoate (R02272, EC 5.4.3.8). Catalysed by glutamate-1-semialdehyde 2,1-aminomutase: Arcpr_0591.
Step 3: 5-Aminolevulinate <=> Porphobilinogen. 2 5-Aminolevulinate <=> Porphobilinogen + 2 H2O (R00036, EC 4.2.1.24). Catalysed by porphobilinogen synthase: Arcpr_1433.
Step 4: Porphobilinogen <=> Hydroxymethylbilane. 4 Porphobilinogen + H2O <=> Hydroxymethylbilane + 4 Ammonia (R00084, EC 2.5.1.61). Catalysed by hydroxymethylbilane synthase: Arcpr_0592.
Step 5: Hydroxymethylbilane <=> Uroporphyrinogen III. Hydroxymethylbilane <=> Uroporphyrinogen III + H2O (R03165, EC 4.2.1.75). Catalysed by uroporphyrinogen-III synthase: Arcpr_0323.
Step 6: Uroporphyrinogen III <=> Precorrin 2. 2 S-Adenosyl-L-methionine + Uroporphyrinogen III <=> 2 S-Adenosyl-L-homocysteine + Precorrin 2 (R03194, EC 2.1.1.107). Catalysed by uroporphyrin-III C-methyltransferase: Arcpr_0138, Arcpr_0593.
Step 7: Precorrin 2 <=> Sirohydrochlorin. Precorrin 2 + NAD+ <=> Sirohydrochlorin + NADH + H+ (R03947, EC 1.3.1.76). Catalysed by precorrin-2 dehydrogenase: Arcpr_0015.
Step 8: Sirohydrochlorin <=> Siroheme. Reaction R02864. No gene is listed for this step.

[Shikimate pathway, phosphoenolpyruvate + erythrose-4P => chorismate (module M00022, partly present)]
Step 1: Phosphoenolpyruvate + D-Erythrose 4-phosphate <=> 2-Dehydro-3-deoxy-D-arabino-heptonate 7-phosphate. Reaction R01826. No gene is listed for this step.
Step 2: 2-Dehydro-3-deoxy-D-arabino-heptonate 7-phosphate <=> 3-Dehydroquinate. Reaction R03083. No gene is listed for this step.
Step 3: 3-Dehydroquinate <=> 3-Dehydroshikimate. 3-Dehydroquinate <=> 3-Dehydroshikimate + H2O (R03084, EC 4.2.1.10). Catalysed by 3-dehydroquinate dehydratase I: Arcpr_1658.
Step 4: 3-Dehydroshikimate <=> Shikimate. Shikimate + NADP+ <=> 3-Dehydroshikimate + NADPH + H+ (R02413, EC 1.1.1.25). Catalysed by shikimate dehydrogenase: Arcpr_0877.
Step 5: Shikimate <=> Shikimate 3-phosphate. ATP + Shikimate <=> ADP + Shikimate 3-phosphate (R02412, EC 2.7.1.71). Catalysed by shikimate kinase: Arcpr_0033.
Step 6: Shikimate 3-phosphate <=> 5-O-(1-Carboxyvinyl)-3-phosphoshikimate. Phosphoenolpyruvate + Shikimate 3-phosphate <=> Orthophosphate + 5-O-(1-Carboxyvinyl)-3-phosphoshikimate (R03460, EC 2.5.1.19). Catalysed by 3-phosphoshikimate 1-carboxyvinyltransferase: Arcpr_0925.
Step 7: 5-O-(1-Carboxyvinyl)-3-phosphoshikimate <=> Chorismate. 5-O-(1-Carboxyvinyl)-3-phosphoshikimate <=> Chorismate + Orthophosphate (R01714, EC 4.2.3.5). Catalysed by chorismate synthase: Arcpr_0467.

[Riboflavin biosynthesis, plants and bacteria, GTP => riboflavin/FMN/FAD (module M00125, partly present)]
Step 1: GTP <=> 2,5-Diamino-6-(5-phospho-D-ribosylamino)pyrimidin-4(3H)-one. GTP + 4 H2O <=> Formate + 2,5-Diamino-6-(5-phospho-D-ribosylamino)pyrimidin-4(3H)-one + 2 Orthophosphate (R00425, EC 3.5.4.25). Catalysed by 3,4-dihydroxy 2-butanone 4-phosphate synthase / GTP cyclohydrolase II: Arcpr_1140.
Step 2: 2,5-Diamino-6-(5-phospho-D-ribosylamino)pyrimidin-4(3H)-one <=> 5-Amino-6-(5'-phosphoribosylamino)uracil. Reaction R03459. No gene is listed for this step.
Step 3: 5-Amino-6-(5'-phosphoribosylamino)uracil <=> 5-Amino-6-(5'-phospho-D-ribitylamino)uracil. Reaction R03458. No gene is listed for this step.
Step 4: 5-Amino-6-(5'-phospho-D-ribitylamino)uracil <=> 5-Amino-6-(1-D-ribitylamino)uracil. Reaction R07280. No gene is listed for this step.
Step 5: New starting compound: D-Ribulose 5-phosphate <=> L-3,4-Dihydroxybutan-2-one 4-phosphate. D-Ribulose 5-phosphate <=> L-3,4-Dihydroxybutan-2-one 4-phosphate + Formate (R07281, EC 4.1.99.12). Catalysed by 3,4-dihydroxy 2-butanone 4-phosphate synthase: Arcpr_1274; 3,4-dihydroxy 2-butanone 4-phosphate synthase / GTP cyclohydrolase II: Arcpr_1140.
Step 6: 5-Amino-6-(1-D-ribitylamino)uracil + L-3,4-Dihydroxybutan-2-one 4-phosphate <=> 6,7-Dimethyl-8-(D-ribityl)lumazine. 5-Amino-6-(1-D-ribitylamino)uracil + L-3,4-Dihydroxybutan-2-one 4-phosphate <=> 6,7-Dimethyl-8-(D-ribityl)lumazine + 2 H2O + Orthophosphate (R04457, EC 2.5.1.78). Catalysed by 6,7-dimethyl-8-ribityllumazine synthase: Arcpr_0527.
Step 7: 6,7-Dimethyl-8-(D-ribityl)lumazine <=> Riboflavin. 2 6,7-Dimethyl-8-(D-ribityl)lumazine <=> Riboflavin + 5-Amino-6-(1-D-ribitylamino)uracil (R00066, EC 2.5.1.9). Catalysed by riboflavin synthase: Arcpr_0475.
Step 8: Riboflavin <=> FMN. Reaction R00549. No gene is listed for this step.
Step 9: FMN <=> FAD. ATP + FMN <=> Diphosphate + FAD (R00161, EC 2.7.7.2). Catalysed by FAD synthetase: Arcpr_1573.

[Threonine biosynthesis, aspartate => homoserine => threonine (module M00018, partly present)]
Step 1: L-Aspartate <=> 4-Phospho-L-aspartate. Reaction R00480 (Arcpr_0708), as in step 1 of module M00527.
Step 2: 4-Phospho-L-aspartate <=> L-Aspartate 4-semialdehyde. Reaction R02291 (Arcpr_1818), as in step 2 of module M00527.
Step 3: L-Aspartate 4-semialdehyde <=> L-Homoserine. L-Homoserine + NAD+ <=> L-Aspartate 4-semialdehyde + NADH + H+ (R01773, EC 1.1.1.3). Catalysed by homoserine dehydrogenase: Arcpr_0276. Alternatively: L-Homoserine + NADP+ <=> L-Aspartate 4-semialdehyde + NADPH + H+ (R01775, EC 1.1.1.3). Catalysed by homoserine dehydrogenase: Arcpr_0276.
Step 4: L-Homoserine <=> O-Phospho-L-homoserine. Reaction R01771. No gene is listed for this step.
Step 5: O-Phospho-L-homoserine <=> L-Threonine. O-Phospho-L-homoserine + H2O <=> L-Threonine + Orthophosphate (R01466, EC 4.2.3.1). Catalysed by threonine synthase: Arcpr_1592.

[Ornithine-ammonia cycle (module M00978, partly present)]
Step 1: Ammonia <=> L-Glutamine. ATP + L-Glutamate + Ammonia <=> ADP + Orthophosphate + L-Glutamine (R00253, EC 6.3.1.2). Catalysed by glutamine synthetase: Arcpr_0382.
Step 2: L-Glutamine <=> Carbamoyl phosphate. 2 ATP + L-Glutamine + HCO3- + H2O <=> 2 ADP + Orthophosphate + L-Glutamate + Carbamoyl phosphate (R00575, EC 6.3.5.5). Catalysed by carbamoyl-phosphate synthase large subunit: Arcpr_0660; carbamoyl-phosphate synthase small subunit: Arcpr_0661.
Step 3: Carbamoyl phosphate <=> L-Citrulline. Carbamoyl phosphate + L-Ornithine <=> Orthophosphate + L-Citrulline (R01398, EC 2.1.3.3). Catalysed by ornithine carbamoyltransferase: Arcpr_0390.
Step 4: L-Citrulline <=> N-(L-Arginino)succinate. ATP + L-Citrulline + L-Aspartate <=> AMP + Diphosphate + N-(L-Arginino)succinate (R01954, EC 6.3.4.5). Catalysed by argininosuccinate synthase: Arcpr_1571.
Step 5: N-(L-Arginino)succinate <=> L-Arginine. N-(L-Arginino)succinate <=> Fumarate + L-Arginine (R01086, EC 4.3.2.1). Catalysed by argininosuccinate lyase: Arcpr_0227.
Step 6: L-Arginine <=> CO2 + Ammonia. Reaction R13308. No gene is listed for this step.

[Heme biosynthesis, archaea, siroheme => heme (module M00847, partly present)]
Step 1: Siroheme <=> 12,18-Didecarboxysiroheme. Reaction R12000. No gene is listed for this step.
Step 2: 12,18-Didecarboxysiroheme <=> Fe-coproporphyrin III (R12001). Catalysed by Fe-coproporphyrin III synthase: Arcpr_0326.
Step 3: Fe-coproporphyrin III <=> Heme. Fe-coproporphyrin III + 2 S-Adenosyl-L-methionine <=> Heme + 2 CO2 + 2 5'-Deoxyadenosine + 2 L-Methionine (R12002, EC 1.3.98.6). Catalysed by AdoMet-dependent heme synthase: Arcpr_0723.

[Further reactions]
L-Glutamate <=> L-Glutamyl-tRNA(Glu). tRNA(Glu) + L-Glutamate + ATP <=> L-Glutamyl-tRNA(Glu) + Diphosphate + AMP (R05578, EC 6.1.1.17). Catalysed by glutamyl-tRNA synthetase: Arcpr_0561.
D-Ribulose 1,5-bisphosphate <=> 2-Phosphoglycolate + 3-Phospho-D-glycerate. D-Ribulose 1,5-bisphosphate + Oxygen <=> 3-Phospho-D-glycerate + 2-Phosphoglycolate (R03140, EC 4.1.1.39). Catalysed by ribulose-bisphosphate carboxylase large chain: Arcpr_1634.
2-Phosphoglycolate <=> Glycolate. 2-Phosphoglycolate + H2O <=> Glycolate + Orthophosphate (R01334, EC 3.1.3.18). Catalysed by phosphoglycolate phosphatase: Arcpr_0814.
Glycine <=> L-Serine. 5,10-Methylenetetrahydrofolate + Glycine + H2O <=> Tetrahydrofolate + L-Serine (R00945, EC 2.1.2.1). Catalysed by glycine hydroxymethyltransferase: Arcpr_0687, Arcpr_1587.
4-Hydroxybenzoate + all-trans-Polyprenyl diphosphate <=> 4-Hydroxy-3-polyprenylbenzoate. all-trans-Polyprenyl diphosphate + 4-Hydroxybenzoate <=> 4-Hydroxy-3-polyprenylbenzoate + Diphosphate (R05000, EC 2.5.1.39). Catalysed by 4-hydroxybenzoate polyprenyltransferase: Arcpr_1251.
4-Hydroxy-3-polyprenylbenzoate <=> 2-Polyprenylphenol. 2-Polyprenylphenol + CO2 <=> 4-Hydroxy-3-polyprenylbenzoate (R04985, EC 4.1.1.98). Catalysed by 4-hydroxy-3-polyprenylbenzoate decarboxylase: Arcpr_1595; flavin prenyltransferase: Arcpr_1416.
D-Fructose 6-phosphate <=> D-Mannose 6-phosphate. D-Mannose 6-phosphate <=> D-Fructose 6-phosphate (R00772, EC 5.3.1.8). Catalysed by mannose-1-phosphate guanylyltransferase / mannose-6-phosphate isomerase: Arcpr_1022.
